AGORA2 Escherichia coli DEC10B: Glutathione metabolism
Organism: Escherichia coli DEC10B
11 reactions and 24 genes.

- L-cysteinylglycine + H2O => L-cysteine + Glycine in the cytosol. Alanyl Aminopeptidase (Cys-Gly) (EC 3.4.11.1, 3.4.11.2, 3.4.11.23, 3.4.13.-, 3.4.13.18), encoded by (BE88_RS02255 or WP_001018204.1) or BE88_RS28995 or BE88_RS18405 or BE88_RS07480 or BE88_RS02920 or BE88_RS06665 or (BE88_RS19350 or WP_000133582.1) or (BE88_RS00930 or BE88_RS06665).
- ATP + L-cysteine + L-glutamate => ADP + gamma-L-Glutamyl-L-cysteine + H+ + phosphate in the cytosol. Gamma-Glutamylcysteine Synthetase (EC 6.3.2.2), encoded by BE88_RS20275 or WP_000611802.1 or WP_001130618.1.
- ATP + gamma-L-Glutamyl-L-cysteine + Glycine => ADP + Reduced glutathione + H+ + phosphate in the cytosol. Glutathione Synthetase (EC 6.3.2.3), encoded by BE88_RS21825 or WP_000593273.1.
- 15(S)-HPETE(1-) + 2 Reduced glutathione <=> Oxidized glutathione + H2O + (15S)-15-Hydroxy-5,8,11-cis-13-trans-eicosatetraenoate in the cytosol. Glutathione: 15-HPETE oxidoreductase, encoded by BE88_RS13575 or WP_001154187.1.
- 2 Reduced glutathione + NADP+ <=> Oxidized glutathione + H+ + NADPH in the cytosol. glutathione disulfide reductase (EC 1.8.1.7), encoded by WP_000160808.1 or BE88_RS00585.
- 2 Reduced glutathione + Hydrogen peroxide => Oxidized glutathione + 2 H2O in the cytosol. Glutathione Peroxidase (EC 1.11.1.9), encoded by (BE88_RS13575 or WP_001154187.1) or (BE88_RS13575 or WP_001154187.1).
- 5-oxoprolinate + ATP + 2 H2O => ADP + L-glutamate + H+ + phosphate in the cytosol. 5-Oxoproline Amidohydrolase (ATP-Hydrolysing) (Ir) (EC 3.5.2.9), encoded by BE88_RS21770 or WP_001334702.1.
- L-3-Cyanoalanine + L-glutamate + H+ <=> gamma-Glutamyl-beta-cyanoalanine + H2O in the cytosol. (5-Glutamyl)-peptide:amino-acid 5-glutamyltransferase (EC 2.3.2.2), encoded by WP_000595084.1 or BE88_RS24220.
- L-3-Cyanoalanine + L-glutamate + 2 H+ => gamma-Glutamyl-3-aminopropiononitrile + CO2 + H2O in the cytosol. (5-Glutamyl)-peptide:amino-acid 5-glutamyltransferase (EC 2.3.2.2), encoded by WP_000595084.1 or BE88_RS24220.
- L-cysteinylglycine + L-glutamate => Reduced glutathione + H2O in the cytosol. Gamma-glutamyltransferase (EC 2.3.2.2), encoded by WP_000595084.1 or BE88_RS24220.
- N1,N8-Bis(glutathionyl)spermidine + Hydroperoxide <=> H2O + ROH + Trypanothione disulfide in the cytosol. trypanothione:hydroperoxide oxidoreductase, encoded by WP_001068682.1.